One subsystem of output_orthofinder_from_HS (PaulineGHG/aucomana), a genome-scale metabolic model of an organism or community that the file does not name: 3 reactions and 6 genes.

reaction | equation | compartment | EC | gene rule | PMID
ribonucleoside-diphosphate reductase | GDP + a reduced thioredoxin => dGDP + an oxidized thioredoxin + H2O | cytosol | - | (EC042_2873) or (EC042_2474) or (EC042_2874) or (EC042_2475) or (EC042_2982) | -
anaerobic ribonucleoside-triphosphate reductase | formate + GTP + H+ => dGTP + CO2 + H2O | cytosol | - | EC042_4716 | -
ribonucleoside-diphosphate reductase | GDP + a reduced NrdH glutaredoxin-like protein => dGDP + an oxidized NrdH glutaredoxin-like protein + H2O | cytosol | - | (EC042_2873) or (EC042_2474) or (EC042_2874) or (EC042_2475) or (EC042_2982) | -

Genes: EC042_2873, EC042_2474, EC042_2874, EC042_2475, EC042_2982, EC042_4716

Subsystem: guanosine deoxyribonucleotides de novo biosynthesis II